One subsystem of Path2Models BMID000000141294, a genome-scale metabolic model of Bifidobacterium animalis subsp. lactis (strain DSM 10140 / JCM 10602 / LMG 18314): 2 reactions and 2 genes.
The model assigns no subsystems; reactions are grouped by the KEGG pathway of their KEGG reaction, so a group may be only a fragment of its pathway. Arrows are two-way because the pipeline did not curate directions.

1. D-alanine:D-alanine ligase (ADP-forming), EC 6.3.2.4
   H(+) + D-alanyl-D-alanine + ADP + phosphate <=> 2 D-alanine zwitterion + ATP  (intracellular)
   Genes: BALAT_RS01235 [Balat_0248]

2. alanine racemase, EC 5.1.1.1
   D-alanine zwitterion <=> L-alanine zwitterion  (intracellular)
   Genes: alr [Balat_0584]

Subsystem: D-Alanine metabolism